Pathway: Metabolic pathways - Microbacterium sp. No. 7 (part 3 of 7)
KEGG pathway mio01100
Organism: Microbacterium sp. No. 7 (Prokaryotes > Bacteria > Actinomycetota > Microbacterium)
Derived from the reference map by orthology, which does not show that the pathway is active here.

Serine biosynthesis, glycerate-3P => serine (module M00020, complete in this genome):
2. 3-Phosphonooxypyruvate <=> O-Phospho-L-serine. O-Phospho-L-serine + 2-Oxoglutarate <=> 3-Phosphonooxypyruvate + L-Glutamate (R04173, EC 2.6.1.52). Catalysed by phosphoserine aminotransferase: AOA12_06990.
3. O-Phospho-L-serine <=> L-Serine. O-Phospho-L-serine + H2O <=> L-Serine + Orthophosphate (R00582, EC 3.1.3.3). Catalysed by phosphoserine phosphatase: AOA12_12675.

C10-C20 isoprenoid biosynthesis, bacteria (module M00364, complete in this genome):
1. Dimethylallyl diphosphate + Isopentenyl diphosphate <=> Geranyl diphosphate. Dimethylallyl diphosphate + Isopentenyl diphosphate <=> Diphosphate + Geranyl diphosphate (R01658, EC 2.5.1.1). Catalysed by geranylgeranyl diphosphate synthase, type I: AOA12_13270; geranylgeranyl diphosphate synthase, type II: AOA12_00325.
2. Geranyl diphosphate + Isopentenyl diphosphate <=> trans,trans-Farnesyl diphosphate. Geranyl diphosphate + Isopentenyl diphosphate <=> Diphosphate + trans,trans-Farnesyl diphosphate (R02003, EC 2.5.1.10). Catalysed by geranylgeranyl diphosphate synthase, type I: AOA12_13270; geranylgeranyl diphosphate synthase, type II: AOA12_00325.
3. trans,trans-Farnesyl diphosphate + Isopentenyl diphosphate <=> Geranylgeranyl diphosphate. trans,trans-Farnesyl diphosphate + Isopentenyl diphosphate <=> Diphosphate + Geranylgeranyl diphosphate (R02061, EC 2.5.1.29). Catalysed by geranylgeranyl diphosphate synthase, type I: AOA12_13270; geranylgeranyl diphosphate synthase, type II: AOA12_00325.

Proline biosynthesis, glutamate => proline (module M00015, complete in this genome):
1. L-Glutamate <=> L-Glutamyl 5-phosphate. ATP + L-Glutamate <=> ADP + L-Glutamyl 5-phosphate (R00239, EC 2.7.2.11). Catalysed by glutamate 5-kinase: AOA12_12390.
2. L-Glutamyl 5-phosphate <=> L-Glutamate 5-semialdehyde. L-Glutamate 5-semialdehyde + Orthophosphate + NADP+ <=> L-Glutamyl 5-phosphate + NADPH + H+ (R03313, EC 1.2.1.41). Catalysed by glutamate-5-semialdehyde dehydrogenase: AOA12_12385.
3. L-Glutamate 5-semialdehyde <=> (S)-1-Pyrroline-5-carboxylate. L-Glutamate 5-semialdehyde <=> (S)-1-Pyrroline-5-carboxylate + H2O (R03314). Non-enzymatic.
4. (S)-1-Pyrroline-5-carboxylate <=> L-Proline. L-Proline + NADP+ <=> (S)-1-Pyrroline-5-carboxylate + NADPH + H+ (R01251, EC 1.5.1.2). Catalysed by pyrroline-5-carboxylate reductase: AOA12_02310, AOA12_17060.

GDP-Man biosynthesis, Fru-6P => GDP-Man (module M01000, complete in this genome):
1. D-Fructose 6-phosphate <=> D-Mannose 6-phosphate. D-Mannose 6-phosphate <=> D-Fructose 6-phosphate (R00772, EC 5.3.1.8). Catalysed by mannose-6-phosphate isomerase: AOA12_05585.
2. D-Mannose 6-phosphate <=> D-Mannose 1-phosphate (R01818, EC 5.4.2.8). Catalysed by phosphomannomutase: AOA12_05330.
3. D-Mannose 1-phosphate <=> GDP-mannose. GTP + D-Mannose 1-phosphate <=> Diphosphate + GDP-mannose (R00885, EC 2.7.7.13). Catalysed by mannose-1-phosphate guanylyltransferase: AOA12_05215.

Cysteine biosynthesis, serine => cysteine (module M00021, complete in this genome):
1. L-Serine <=> O-Acetyl-L-serine. L-Serine + Acetyl-CoA <=> O-Acetyl-L-serine + CoA (R00586, EC 2.3.1.30). Catalysed by serine O-acetyltransferase: AOA12_15175.
2. O-Acetyl-L-serine + Hydrogen sulfide <=> L-Cysteine. O-Acetyl-L-serine + Hydrogen sulfide <=> L-Cysteine + Acetate (R00897, EC 2.5.1.47). Catalysed by cysteine synthase: AOA12_04220, AOA12_15170.

Phosphate acetyltransferase-acetate kinase pathway, acetyl-CoA => acetate (module M00579, complete in this genome):
1. Acetyl-CoA <=> Acetyl phosphate. Acetyl-CoA + Orthophosphate <=> CoA + Acetyl phosphate (R00230, EC 2.3.1.8). Catalysed by phosphate acetyltransferase: AOA12_05820.
2. Acetyl phosphate <=> Acetate. ATP + Acetate <=> ADP + Acetyl phosphate (R00315, EC 2.7.2.1). Catalysed by acetate kinase: AOA12_05825.

Glycogen degradation, glycogen => glucose-6P (module M00855, complete in this genome):
1. Starch <=> D-Glucose 1-phosphate. Starch + Orthophosphate <=> Amylose + D-Glucose 1-phosphate (R02111, EC 2.4.1.1). Catalysed by glycogen phosphorylase: AOA12_13365; 4-alpha-glucanotransferase: AOA12_21365; glycogen debranching enzyme: AOA12_10360.
2. D-Glucose 1-phosphate <=> D-Glucose 6-phosphate (R08639, EC 5.4.2.2). Catalysed by phosphoglucomutase: AOA12_02975.

Proline degradation, proline => glutamate (module M00970, complete in this genome):
1. L-Proline <=> (S)-1-Pyrroline-5-carboxylate. L-Proline + Quinone <=> (S)-1-Pyrroline-5-carboxylate + Hydroquinone (R01253, EC 1.5.5.2). Catalysed by RHH-type transcriptional regulator, proline utilization regulon repressor / proline dehydrogenase / delta 1-pyrroline-5-carboxylate dehydrogenase: AOA12_21190.
2. (S)-1-Pyrroline-5-carboxylate <=> L-Glutamate 5-semialdehyde. L-Glutamate 5-semialdehyde <=> (S)-1-Pyrroline-5-carboxylate + H2O (R03314). Non-enzymatic.
3. L-Glutamate 5-semialdehyde <=> L-Glutamate. L-Glutamate 5-semialdehyde + NADP+ + H2O <=> L-Glutamate + NADPH + H+ (R13148, EC 1.2.1.88). Catalysed by RHH-type transcriptional regulator, proline utilization regulon repressor / proline dehydrogenase / delta 1-pyrroline-5-carboxylate dehydrogenase: AOA12_21190.

GDP-L-Fuc biosynthesis, GDP-Man => GDP-L-Fuc (module M01016, complete in this genome):
1. GDP-mannose <=> GDP-4-dehydro-6-deoxy-D-mannose. GDP-mannose <=> GDP-4-dehydro-6-deoxy-D-mannose + H2O (R00888, EC 4.2.1.47). Catalysed by GDPmannose 4,6-dehydratase: AOA12_03655.
2. GDP-4-dehydro-6-deoxy-D-mannose <=> GDP-L-fucose. GDP-L-fucose + NADP+ <=> GDP-4-dehydro-6-deoxy-D-mannose + NADPH + H+ (R05692, EC 1.1.1.271). Catalysed by GDP-L-fucose synthase: AOA12_03650.

Tetrahydrofolate biosynthesis, GTP => THF (module M00126, partly present):
1. GTP <=> Formamidopyrimidine nucleoside triphosphate. GTP + H2O <=> Formamidopyrimidine nucleoside triphosphate (R00428, EC 3.5.4.16). Catalysed by GTP cyclohydrolase IA: AOA12_19805.
2. Formamidopyrimidine nucleoside triphosphate <=> 2,5-Diaminopyrimidine nucleoside triphosphate. Formamidopyrimidine nucleoside triphosphate + H2O <=> 2,5-Diaminopyrimidine nucleoside triphosphate + Formate (R05046, EC 3.5.4.16). Catalysed by GTP cyclohydrolase IA: AOA12_19805.
3. 2,5-Diaminopyrimidine nucleoside triphosphate <=> 2,5-Diamino-6-(5'-triphosphoryl-3',4'-trihydroxy-2'-oxopentyl)-amino-4-oxopyrimidine (R05048, EC 3.5.4.16). Catalysed by GTP cyclohydrolase IA: AOA12_19805.
4. 2,5-Diamino-6-(5'-triphosphoryl-3',4'-trihydroxy-2'-oxopentyl)-amino-4-oxopyrimidine <=> 7,8-Dihydroneopterin 3'-triphosphate. 7,8-Dihydroneopterin 3'-triphosphate + H2O <=> 2,5-Diamino-6-(5'-triphosphoryl-3',4'-trihydroxy-2'-oxopentyl)-amino-4-oxopyrimidine (R04639, EC 3.5.4.16). Catalysed by GTP cyclohydrolase IA: AOA12_19805.
5. 7,8-Dihydroneopterin 3'-triphosphate <=> Dihydroneopterin phosphate. Reaction R04638. No gene is listed for this step.
6. Dihydroneopterin phosphate <=> 7,8-Dihydroneopterin. Reaction R04621. No gene is listed for this step.
7. 7,8-Dihydroneopterin <=> 6-(Hydroxymethyl)-7,8-dihydropterin. 7,8-Dihydroneopterin <=> Glycolaldehyde + 6-(Hydroxymethyl)-7,8-dihydropterin (R03504, EC 4.1.2.25). Catalysed by 7,8-dihydroneopterin aldolase/epimerase/oxygenase: AOA12_19785.
8. 6-(Hydroxymethyl)-7,8-dihydropterin <=> 6-Hydroxymethyl-7,8-dihydropterin diphosphate. Reaction R03503. No gene is listed for this step.
9. From the product of step 7: 6-(Hydroxymethyl)-7,8-dihydropterin <=> Dihydropteroate. 6-(Hydroxymethyl)-7,8-dihydropterin + 4-Aminobenzoate <=> Dihydropteroate + H2O (R03066, EC 2.5.1.15). Catalysed by dihydropteroate synthase: AOA12_19800.
10. From the product of step 8: 6-Hydroxymethyl-7,8-dihydropterin diphosphate <=> Dihydropteroate. 6-Hydroxymethyl-7,8-dihydropterin diphosphate + 4-Aminobenzoate <=> Diphosphate + Dihydropteroate (R03067, EC 2.5.1.15). Catalysed by dihydropteroate synthase: AOA12_19800.
11. Dihydropteroate <=> Dihydrofolate. ATP + Dihydropteroate + L-Glutamate <=> ADP + Orthophosphate + Dihydrofolate (R02237, EC 6.3.2.12, 6.3.2.17). Catalysed by dihydrofolate synthase / folylpolyglutamate synthase: AOA12_12435.
12. Dihydrofolate <=> Tetrahydrofolate. Tetrahydrofolate + NAD+ <=> Dihydrofolate + NADH + H+ (R00936, EC 1.5.1.3). Catalysed by dihydrofolate reductase: AOA12_14535. Alternatively: Tetrahydrofolate + NADP+ <=> Dihydrofolate + NADPH + H+ (R00939, EC 1.5.1.3). Catalysed by dihydrofolate reductase: AOA12_14535.

Reductive citrate cycle (Arnon-Buchanan cycle) (module M00173, partly present):
1. Acetyl-CoA <=> Pyruvate. Reaction R01196 or R10866. No gene is listed for this step.
2. Pyruvate <=> Phosphoenolpyruvate. ATP + Pyruvate + H2O <=> AMP + Phosphoenolpyruvate + Orthophosphate (R00199, EC 2.7.9.2). Catalysed by pyruvate, water dikinase: AOA12_05180, AOA12_06645.
3. Phosphoenolpyruvate <=> Oxaloacetate. Orthophosphate + Oxaloacetate <=> H2O + Phosphoenolpyruvate + CO2 (R00345, EC 4.1.1.31). Catalysed by phosphoenolpyruvate carboxylase: AOA12_07875.
* Alternative to steps 2-3: Pyruvate <=> Oxaloacetate. ATP + Pyruvate + HCO3- <=> ADP + Orthophosphate + Oxaloacetate (R00344, EC 6.4.1.1). Catalysed by pyruvate carboxylase: AOA12_13310.
4. Oxaloacetate <=> (S)-Malate. Reaction R00342 (AOA12_21275), as in step 10 of module M00009.
5. (S)-Malate <=> Fumarate. Reaction R01082 (aspA), as in step 9 of module M00009.
6. Fumarate <=> Succinate. Reaction R02164 (AOA12_05200, AOA12_07710, AOA12_05195, AOA12_05210, AOA12_05205), as in step 8 of module M00009.
7. Succinate <=> Succinyl-CoA. Reaction R00405 (AOA12_04325, AOA12_04320), as in step 7 of module M00009.
8. Succinyl-CoA <=> 2-Oxoglutarate. Reaction R01197. No gene is listed for this step.
9. 2-Oxoglutarate <=> Isocitrate. Reaction R00267 (AOA12_04410), as in step 3 of module M00009.
10. Isocitrate <=> cis-Aconitate. Reaction R01900 (acnA), as in step 2 of module M00009.
11. cis-Aconitate <=> Citrate. Reaction R01325 (acnA), as in step 2 of module M00009.
12. Citrate <=> (3S)-Citryl-CoA. Reaction R01322. No gene is listed for this step.
13. (3S)-Citryl-CoA <=> Oxaloacetate + Acetyl-CoA. Reaction R00354. No gene is listed for this step.

Heme biosynthesis, plants and bacteria, glutamate => heme (module M00121, partly present):
1. L-Glutamate <=> L-Glutamyl-tRNA(Glu). tRNA(Glu) + L-Glutamate + ATP <=> L-Glutamyl-tRNA(Glu) + Diphosphate + AMP (R05578, EC 6.1.1.17). Catalysed by glutamyl-tRNA synthetase: AOA12_09105.
2. L-Glutamyl-tRNA(Glu) <=> (S)-4-Amino-5-oxopentanoate. Reaction R04109 (AOA12_07475), as in step 1 of module M00846.
3. (S)-4-Amino-5-oxopentanoate <=> 5-Aminolevulinate. Reaction R02272 (AOA12_07515), as in step 2 of module M00846.
4. 5-Aminolevulinate <=> Porphobilinogen. Reaction R00036 (AOA12_07510), as in step 3 of module M00846.
5. Porphobilinogen <=> Hydroxymethylbilane. Reaction R00084 (AOA12_07500), as in step 4 of module M00846.
6. Hydroxymethylbilane <=> Uroporphyrinogen III. Reaction R03165 (AOA12_02255, AOA12_07505, AOA12_18270), as in step 5 of module M00846.
7. Uroporphyrinogen III <=> Coproporphyrinogen III. Uroporphyrinogen III <=> Coproporphyrinogen III + 4 CO2 (R03197, EC 4.1.1.37). Catalysed by uroporphyrinogen decarboxylase: AOA12_07480.
8. Coproporphyrinogen III <=> Protoporphyrinogen IX. Reaction R03220 or R06895. No gene is listed for this step.
9. Protoporphyrinogen IX <=> Protoporphyrin. Protoporphyrinogen IX + 3 Oxygen <=> Protoporphyrin + 3 Hydrogen peroxide (R03222, EC 1.3.3.4). Catalysed by protoporphyrinogen/coproporphyrinogen III oxidase: AOA12_07485, AOA12_18290.
10. Protoporphyrin <=> Heme. Protoporphyrin + Fe2+ <=> Heme + 2 H+ (R00310, EC 4.98.1.1). Catalysed by protoporphyrin/coproporphyrin ferrochelatase: AOA12_07495.

Leucine degradation, leucine => acetoacetate + acetyl-CoA (module M00036, partly present):
1. L-Leucine <=> 4-Methyl-2-oxopentanoate. L-Leucine + 2-Oxoglutarate <=> 4-Methyl-2-oxopentanoate + L-Glutamate (R01090, EC 2.6.1.42). Catalysed by branched-chain amino acid aminotransferase: AOA12_09090.
2. 4-Methyl-2-oxopentanoate + Enzyme N6-(lipoyl)lysine => [Dihydrolipoyllysine-residue (2-methylpropanoyl)transferase] S-(3-methylbutanoyl)dihydrolipoyllysine. 4-Methyl-2-oxopentanoate + Thiamin diphosphate <=> 3-Methyl-1-hydroxybutyl-ThPP + CO2 (R07601, EC 1.2.4.4). Catalysed by 2-oxoisovalerate dehydrogenase E1 component subunit alpha: AOA12_01860, AOA12_12620; 2-oxoisovalerate dehydrogenase E1 component subunit beta: AOA12_01865, AOA12_12615; 2-oxoisovalerate dehydrogenase E1 component: AOA12_18375. Then: 3-Methyl-1-hydroxybutyl-ThPP + Enzyme N6-(lipoyl)lysine <=> [Dihydrolipoyllysine-residue (2-methylpropanoyl)transferase] S-(3-methylbutanoyl)dihydrolipoyllysine + Thiamin diphosphate (R07602, EC 1.2.4.4). Catalysed by 2-oxoisovalerate dehydrogenase E1 component subunit alpha: AOA12_01860, AOA12_12620; 2-oxoisovalerate dehydrogenase E1 component subunit beta: AOA12_01865, AOA12_12615; 2-oxoisovalerate dehydrogenase E1 component: AOA12_18375.
3. [Dihydrolipoyllysine-residue (2-methylpropanoyl)transferase] S-(3-methylbutanoyl)dihydrolipoyllysine <=> 3-Methylbutanoyl-CoA + Enzyme N6-(dihydrolipoyl)lysine. 3-Methylbutanoyl-CoA + Enzyme N6-(dihydrolipoyl)lysine <=> CoA + [Dihydrolipoyllysine-residue (2-methylpropanoyl)transferase] S-(3-methylbutanoyl)dihydrolipoyllysine (R04097, EC 2.3.1.168). Catalysed by 2-oxoisovalerate dehydrogenase E2 component (dihydrolipoyl transacylase): AOA12_01870, AOA12_12610.
4. Enzyme N6-(dihydrolipoyl)lysine <=> Enzyme N6-(lipoyl)lysine. Reaction R07618 (AOA12_11250, AOA12_13345), as in step 6 of module M00009.
5. From the product of step 3: 3-Methylbutanoyl-CoA <=> 3-Methylcrotonyl-CoA. 3-Methylbutanoyl-CoA + FAD <=> 3-Methylcrotonyl-CoA + FADH2 (R04095, EC 1.3.8.7). Catalysed by acyl-CoA dehydrogenase: AOA12_17680, AOA12_17935, AOA12_19120, AOA12_21080.
6. 3-Methylcrotonyl-CoA <=> 3-Methylglutaconyl-CoA. ATP + 3-Methylcrotonyl-CoA + HCO3- <=> ADP + Orthophosphate + 3-Methylglutaconyl-CoA (R04138, EC 6.4.1.4). Catalysed by 3-methylcrotonyl-CoA carboxylase alpha subunit: AOA12_01410; 3-methylcrotonyl-CoA carboxylase beta subunit: AOA12_01405.
7. 3-Methylglutaconyl-CoA <=> (S)-3-Hydroxy-3-methylglutaryl-CoA. Reaction R02085. No gene is listed for this step.
8. (S)-3-Hydroxy-3-methylglutaryl-CoA <=> Acetoacetate. (S)-3-Hydroxy-3-methylglutaryl-CoA <=> Acetyl-CoA + Acetoacetate (R01360, EC 4.1.3.4). Catalysed by hydroxymethylglutaryl-CoA lyase: AOA12_04600.

Heme biosynthesis, bacteria, glutamyl-tRNA => coproporphyrin III => heme (module M00926, partly present):
1. L-Glutamyl-tRNA(Glu) <=> (S)-4-Amino-5-oxopentanoate. Reaction R04109 (AOA12_07475), as in step 1 of module M00846.
2. (S)-4-Amino-5-oxopentanoate <=> 5-Aminolevulinate. Reaction R02272 (AOA12_07515), as in step 2 of module M00846.
3. 5-Aminolevulinate <=> Porphobilinogen. Reaction R00036 (AOA12_07510), as in step 3 of module M00846.
4. Porphobilinogen <=> Hydroxymethylbilane. Reaction R00084 (AOA12_07500), as in step 4 of module M00846.
5. Hydroxymethylbilane <=> Uroporphyrinogen III. Reaction R03165 (AOA12_02255, AOA12_07505, AOA12_18270), as in step 5 of module M00846.
6. Uroporphyrinogen III <=> Coproporphyrinogen III. Reaction R03197 (AOA12_07480), as in step 7 of module M00121.
7. Coproporphyrinogen III <=> Coproporphyrin III. Coproporphyrinogen III + 3 Oxygen <=> Coproporphyrin III + 3 Hydrogen peroxide (R04178, EC 1.3.3.15). Catalysed by protoporphyrinogen/coproporphyrinogen III oxidase: AOA12_07485, AOA12_18290.
8. Coproporphyrin III <=> Fe-coproporphyrin III. Fe-coproporphyrin III + 2 H+ <=> Coproporphyrin III + Fe2+ (R11329, EC 4.99.1.9). Catalysed by protoporphyrin/coproporphyrin ferrochelatase: AOA12_07495.
9. Fe-coproporphyrin III <=> Heme. Reaction R11522. No gene is listed for this step.

Menaquinone biosynthesis, chorismate (+ polyprenyl-PP) => menaquinol (module M00116, partly present):
1. Chorismate <=> Isochorismate (R01717, EC 5.4.4.2). Catalysed by menaquinone-specific isochorismate synthase: AOA12_16810.
2. Isochorismate <=> 2-Succinyl-5-enolpyruvyl-6-hydroxy-3-cyclohexene-1-carboxylate. Isochorismate + 2-Oxoglutarate <=> 2-Succinyl-5-enolpyruvyl-6-hydroxy-3-cyclohexene-1-carboxylate + CO2 (R08165, EC 2.2.1.9). Catalysed by 2-succinyl-5-enolpyruvyl-6-hydroxy-3-cyclohexene-1-carboxylate synthase: AOA12_16820.
3. 2-Succinyl-5-enolpyruvyl-6-hydroxy-3-cyclohexene-1-carboxylate <=> (1R,6R)-6-Hydroxy-2-succinylcyclohexa-2,4-diene-1-carboxylate. Reaction R08166. No gene is listed for this step.
4. (1R,6R)-6-Hydroxy-2-succinylcyclohexa-2,4-diene-1-carboxylate <=> 2-Succinylbenzoate. 2-Succinylbenzoate + H2O <=> (1R,6R)-6-Hydroxy-2-succinylcyclohexa-2,4-diene-1-carboxylate (R04031, EC 4.2.1.113). Catalysed by o-succinylbenzoate synthase: AOA12_16925, AOA12_18505.
5. 2-Succinylbenzoate <=> 2-Succinylbenzoyl-CoA. ATP + 2-Succinylbenzoate + CoA <=> AMP + Diphosphate + 2-Succinylbenzoyl-CoA (R04030, EC 6.2.1.26). Catalysed by o-succinylbenzoate---CoA ligase: AOA12_16840.
6. 2-Succinylbenzoyl-CoA <=> 1,4-Dihydroxy-2-naphthoyl-CoA. 2-Succinylbenzoyl-CoA <=> 1,4-Dihydroxy-2-naphthoyl-CoA + H2O (R07263, EC 4.1.3.36). Catalysed by naphthoate synthase: AOA12_16845.
7. 1,4-Dihydroxy-2-naphthoyl-CoA <=> 1,4-Dihydroxy-2-naphthoate. Reaction R07262. No gene is listed for this step.
8. 1,4-Dihydroxy-2-naphthoate + all-trans-Polyprenyl diphosphate <=> Demethylmenaquinol. all-trans-Polyprenyl diphosphate + 1,4-Dihydroxy-2-naphthoate <=> Demethylmenaquinol + Diphosphate + CO2 (R10757, EC 2.5.1.74). Catalysed by 1,4-dihydroxy-2-naphthoate polyprenyltransferase: AOA12_16835.
9. Demethylmenaquinol <=> Menaquinol. Demethylmenaquinol + S-Adenosyl-L-methionine <=> Menaquinol + S-Adenosyl-L-homocysteine (R09736, EC 2.1.1.163). Catalysed by demethylmenaquinone methyltransferase / 2-methoxy-6-polyprenyl-1,4-benzoquinol methylase: AOA12_16800.

Shikimate pathway, phosphoenolpyruvate + erythrose-4P => chorismate (module M00022, partly present):
1. Phosphoenolpyruvate + D-Erythrose 4-phosphate <=> 2-Dehydro-3-deoxy-D-arabino-heptonate 7-phosphate. Phosphoenolpyruvate + D-Erythrose 4-phosphate + H2O <=> 2-Dehydro-3-deoxy-D-arabino-heptonate 7-phosphate + Orthophosphate (R01826, EC 2.5.1.54). Catalysed by 3-deoxy-7-phosphoheptulonate synthase: AOA12_13285.
2. 2-Dehydro-3-deoxy-D-arabino-heptonate 7-phosphate <=> 3-Dehydroquinate. 2-Dehydro-3-deoxy-D-arabino-heptonate 7-phosphate <=> 3-Dehydroquinate + Orthophosphate (R03083, EC 4.2.3.4). Catalysed by 3-dehydroquinate synthase: AOA12_09685.
3. 3-Dehydroquinate <=> 3-Dehydroshikimate. 3-Dehydroquinate <=> 3-Dehydroshikimate + H2O (R03084, EC 4.2.1.10). Catalysed by 3-dehydroquinate dehydratase II: AOA12_09705.
4. 3-Dehydroshikimate <=> Shikimate. Reaction R02413. No gene is listed for this step.
5. Shikimate <=> Shikimate 3-phosphate. ATP + Shikimate <=> ADP + Shikimate 3-phosphate (R02412, EC 2.7.1.71). Catalysed by shikimate kinase: AOA12_09680.
6. Shikimate 3-phosphate <=> 5-O-(1-Carboxyvinyl)-3-phosphoshikimate. Phosphoenolpyruvate + Shikimate 3-phosphate <=> Orthophosphate + 5-O-(1-Carboxyvinyl)-3-phosphoshikimate (R03460, EC 2.5.1.19). Catalysed by 3-phosphoshikimate 1-carboxyvinyltransferase: AOA12_15645.
7. 5-O-(1-Carboxyvinyl)-3-phosphoshikimate <=> Chorismate. 5-O-(1-Carboxyvinyl)-3-phosphoshikimate <=> Chorismate + Orthophosphate (R01714, EC 4.2.3.5). Catalysed by chorismate synthase: AOA12_09675.

De novo pyrimidine biosynthesis, glutamine (+ PRPP) => UMP (module M00051, partly present):
1. L-Glutamine <=> Carbamoyl phosphate. Reaction R00575 (carB, AOA12_09775), as in step 2 of module M00978.
2. Carbamoyl phosphate <=> N-Carbamoyl-L-aspartate. Carbamoyl phosphate + L-Aspartate <=> Orthophosphate + N-Carbamoyl-L-aspartate (R01397, EC 2.1.3.2). Catalysed by aspartate carbamoyltransferase catalytic subunit: AOA12_09760.
3. N-Carbamoyl-L-aspartate <=> (S)-Dihydroorotate. (S)-Dihydroorotate + H2O <=> N-Carbamoyl-L-aspartate (R01993, EC 3.5.2.3). Catalysed by dihydroorotase: AOA12_09765.
4. (S)-Dihydroorotate <=> Orotate. (S)-Dihydroorotate + Quinone <=> Orotate + Hydroquinone (R01868, EC 1.3.5.2). Catalysed by dihydroorotate dehydrogenase: AOA12_13120.
5. Orotate + 5-Phospho-alpha-D-ribose 1-diphosphate <=> Orotidine 5'-phosphate. Orotidine 5'-phosphate + Diphosphate <=> Orotate + 5-Phospho-alpha-D-ribose 1-diphosphate (R01870, EC 2.4.2.10). Catalysed by orotate phosphoribosyltransferase: AOA12_18740.
6. Orotidine 5'-phosphate <=> UMP. Orotidine 5'-phosphate <=> UMP + CO2 (R00965, EC 4.1.1.23). Catalysed by orotidine-5'-phosphate decarboxylase: AOA12_09785.

Trans-cinnamate degradation, trans-cinnamate => acetyl-CoA (module M00545, partly present):
1. trans-Cinnamate <=> cis-3-(3-Carboxyethenyl)-3,5-cyclohexadiene-1,2-diol. trans-Cinnamate + Oxygen + NADH + H+ <=> cis-3-(3-Carboxyethenyl)-3,5-cyclohexadiene-1,2-diol + NAD+ (R06783, EC 1.14.12.19). Catalysed by 3-phenylpropionate/trans-cinnamate dioxygenase ferredoxin reductase component: AOA12_00395, AOA12_02550, AOA12_13665, AOA12_16370, AOA12_18560; 3-phenylpropionate/trans-cinnamate dioxygenase subunit alpha: AOA12_18550; 3-phenylpropionate/trans-cinnamate dioxygenase ferredoxin component: AOA12_12825, AOA12_16375, AOA12_18555.
2. cis-3-(3-Carboxyethenyl)-3,5-cyclohexadiene-1,2-diol <=> trans-2,3-Dihydroxycinnamate. cis-3-(3-Carboxyethenyl)-3,5-cyclohexadiene-1,2-diol + NAD+ <=> trans-2,3-Dihydroxycinnamate + NADH + H+ (R06785, EC 1.3.1.87). Catalysed by 2,3-dihydroxy-2,3-dihydrophenylpropionate dehydrogenase: AOA12_18575.
3. From the substrate of step 1: trans-Cinnamate <=> trans-3-Hydroxycinnamate. Reaction R06781. No gene is listed for this step.
4. trans-3-Hydroxycinnamate <=> trans-2,3-Dihydroxycinnamate. Reaction R06787. No gene is listed for this step.
5. trans-2,3-Dihydroxycinnamate <=> 2-Hydroxy-6-ketononatrienedioate. Reaction R06788. No gene is listed for this step.
6. 2-Hydroxy-6-ketononatrienedioate <=> 2-Hydroxy-2,4-pentadienoate. Reaction R06789. No gene is listed for this step.
7. 2-Hydroxy-2,4-pentadienoate <=> 4-Hydroxy-2-oxopentanoate. 2-Hydroxy-2,4-pentadienoate + H2O <=> 4-Hydroxy-2-oxopentanoate (R02601, EC 4.2.1.80). Catalysed by 2-keto-4-pentenoate hydratase: AOA12_18545.
8. 4-Hydroxy-2-oxopentanoate <=> Acetaldehyde. Acetaldehyde + Pyruvate <=> 4-Hydroxy-2-oxopentanoate (R00750, EC 4.1.3.39). Catalysed by 4-hydroxy 2-oxovalerate aldolase: AOA12_18590.
9. Acetaldehyde <=> Acetyl-CoA. Acetaldehyde + CoA + NAD+ <=> Acetyl-CoA + NADH + H+ (R00228, EC 1.2.1.10). Catalysed by acetaldehyde dehydrogenase: AOA12_18585.

Purine degradation, xanthine => urea (module M00546, partly present):
1. Xanthine <=> Urate. Reaction R02103 or R02107. No gene is listed for this step.
2. Urate <=> 5-Hydroxyisourate. Urate + Oxygen + H2O <=> 5-Hydroxyisourate + Hydrogen peroxide (R02106, EC 1.7.3.3). Catalysed by urate oxidase: AOA12_01320. Alternatively: Urate + NADH + H+ + Oxygen <=> 5-Hydroxyisourate + NAD+ + H2O (R09514, EC 1.14.13.113). Catalysed by FAD-dependent urate hydroxylase: AOA12_20870.
3. 5-Hydroxyisourate <=> 5-Hydroxy-2-oxo-4-ureido-2,5-dihydro-1H-imidazole-5-carboxylate. 5-Hydroxyisourate + H2O <=> 5-Hydroxy-2-oxo-4-ureido-2,5-dihydro-1H-imidazole-5-carboxylate (R06601, EC 3.5.2.17). Catalysed by 5-hydroxyisourate hydrolase: AOA12_20865.
4. 5-Hydroxy-2-oxo-4-ureido-2,5-dihydro-1H-imidazole-5-carboxylate <=> (S)-Allantoin. 5-Hydroxy-2-oxo-4-ureido-2,5-dihydro-1H-imidazole-5-carboxylate <=> (S)-Allantoin + CO2 (R06604, EC 4.1.1.97). Catalysed by 2-oxo-4-hydroxy-4-carboxy-5-ureidoimidazoline decarboxylase: AOA12_20860.
5. (S)-Allantoin <=> Allantoate. (S)-Allantoin + H2O <=> Allantoate (R02425, EC 3.5.2.5). Catalysed by allantoinase: AOA12_14895, AOA12_20855.
6. Allantoate <=> Urea. Reaction R02422. No gene is listed for this step.

Tryptophan biosynthesis, chorismate => tryptophan (module M00023, partly present):
1. Chorismate <=> Anthranilate. Reaction R00985 or R00986. No gene is listed for this step.
2. Anthranilate <=> N-(5-Phospho-D-ribosyl)anthranilate. N-(5-Phospho-D-ribosyl)anthranilate + Diphosphate <=> Anthranilate + 5-Phospho-alpha-D-ribose 1-diphosphate (R01073, EC 2.4.2.18). Catalysed by anthranilate phosphoribosyltransferase: AOA12_13050.
3. N-(5-Phospho-D-ribosyl)anthranilate <=> 1-(2-Carboxyphenylamino)-1-deoxy-D-ribulose 5-phosphate (R03509, EC 5.3.1.24). Catalysed by phosphoribosyl isomerase A: AOA12_14350.
4. 1-(2-Carboxyphenylamino)-1-deoxy-D-ribulose 5-phosphate <=> Indoleglycerol phosphate. 1-(2-Carboxyphenylamino)-1-deoxy-D-ribulose 5-phosphate <=> Indoleglycerol phosphate + CO2 + H2O (R03508, EC 4.1.1.48). Catalysed by indole-3-glycerol phosphate synthase: AOA12_09855.
5. Indoleglycerol phosphate <=> L-Tryptophan. L-Serine + Indoleglycerol phosphate <=> L-Tryptophan + D-Glyceraldehyde 3-phosphate + H2O (R02722, EC 4.2.1.20). Catalysed by tryptophan synthase alpha chain: AOA12_09865; tryptophan synthase beta chain: AOA12_09860.

Pyrimidine degradation, uracil => beta-alanine, thymine => 3-aminoisobutanoate (module M00046, partly present):
1. Uracil <=> 5,6-Dihydrouracil. Reaction R00978 or R00977. No gene is listed for this step.
2. 5,6-Dihydrouracil <=> 3-Ureidopropionate. 5,6-Dihydrouracil + H2O <=> 3-Ureidopropionate (R02269, EC 3.5.2.2). Catalysed by dihydropyrimidinase: AOA12_17315.
3. 3-Ureidopropionate <=> beta-Alanine. 3-Ureidopropionate + H2O <=> beta-Alanine + CO2 + Ammonia (R00905, EC 3.5.1.6). Catalysed by beta-ureidopropionase: AOA12_17320.
4. New starting compound: Thymine <=> (R)-5,6-Dihydrothymine. Reaction R01415 or R11026. No gene is listed for this step.
5. (R)-5,6-Dihydrothymine <=> (R)-3-Ureidoisobutyrate. (R)-5,6-Dihydrothymine + H2O <=> (R)-3-Ureidoisobutyrate (R03055, EC 3.5.2.2). Catalysed by dihydropyrimidinase: AOA12_17315.
6. (R)-3-Ureidoisobutyrate <=> (R)-3-Amino-2-methylpropanoate. (R)-3-Ureidoisobutyrate + H2O <=> (R)-3-Amino-2-methylpropanoate + CO2 + Ammonia (R04666, EC 3.5.1.6). Catalysed by beta-ureidopropionase: AOA12_17320.

NAD biosynthesis, aspartate => quinolinate => NAD (module M00115, partly present):
1. L-Aspartate <=> Iminoaspartate. Reaction R00481 or R07410 or R07407. No gene is listed for this step.
2. Iminoaspartate <=> Quinolinate. Quinolinate + 2 H2O + Orthophosphate <=> Iminoaspartate + Glycerone phosphate (R04292, EC 2.5.1.72). Catalysed by quinolinate synthase: AOA12_08265.
3. Quinolinate <=> Nicotinate D-ribonucleotide. Nicotinate D-ribonucleotide + Diphosphate + CO2 <=> Quinolinate + 5-Phospho-alpha-D-ribose 1-diphosphate (R03348, EC 2.4.2.19). Catalysed by nicotinate-nucleotide pyrophosphorylase (carboxylating): AOA12_08255.
4. Nicotinate D-ribonucleotide <=> Deamino-NAD+. ATP + Nicotinate D-ribonucleotide <=> Diphosphate + Deamino-NAD+ (R03005, EC 2.7.7.18). Catalysed by nicotinate-nucleotide adenylyltransferase: AOA12_12375.
5. Deamino-NAD+ <=> NAD+. ATP + Deamino-NAD+ + L-Glutamine + H2O <=> AMP + Diphosphate + NAD+ + L-Glutamate (R00257, EC 6.3.5.1). Catalysed by NAD+ synthase (glutamine-hydrolysing): nadE (AOA12_17115).

Pantothenate biosynthesis, valine/L-aspartate => pantothenate (module M00119, partly present):
1. L-Valine <=> 3-Methyl-2-oxobutanoic acid. Reaction R01214 (AOA12_09090), as in step 5 of module M00019.
2. 3-Methyl-2-oxobutanoic acid <=> 2-Dehydropantoate. Reaction R01226. No gene is listed for this step.
3. 2-Dehydropantoate <=> (R)-Pantoate. (R)-Pantoate + NADP+ <=> 2-Dehydropantoate + NADPH + H+ (R02472, EC 1.1.1.169). Catalysed by 2-dehydropantoate 2-reductase: AOA12_18360.
4. New starting compound: L-Aspartate <=> beta-Alanine. L-Aspartate <=> beta-Alanine + CO2 (R00489, EC 4.1.1.11). Catalysed by aspartate 1-decarboxylase: AOA12_16020.
5. (R)-Pantoate + beta-Alanine <=> Pantothenate. ATP + (R)-Pantoate + beta-Alanine <=> AMP + Diphosphate + Pantothenate (R02473, EC 6.3.2.1). Catalysed by pantoate--beta-alanine ligase: AOA12_16015.

Assimilatory sulfate reduction, sulfate => H2S (module M00176, partly present):
1. Sulfate <=> Adenylyl sulfate. ATP + Sulfate <=> Diphosphate + Adenylyl sulfate (R00529, EC 2.7.7.4). Catalysed by sulfate adenylyltransferase subunit 1: AOA12_02145; sulfate adenylyltransferase subunit 2: AOA12_02150.
2. Adenylyl sulfate <=> 3'-Phosphoadenylyl sulfate. Reaction R00509. No gene is listed for this step.
3. 3'-Phosphoadenylyl sulfate <=> Sulfite. Thioredoxin + 3'-Phosphoadenylyl sulfate <=> Thioredoxin disulfide + Sulfite + Adenosine 3',5'-bisphosphate (R02021, EC 1.8.4.8). Catalysed by phosphoadenosine phosphosulfate reductase: AOA12_02155.
4. Sulfite <=> Hydrogen sulfide. Hydrogen sulfide + 3 NADP+ + 3 H2O <=> Sulfite + 3 NADPH + 3 H+ (R00858, EC 1.8.1.2). Catalysed by sulfite reductase (NADPH) flavoprotein alpha-component: AOA12_06615, AOA12_10600, AOA12_19470. Alternatively: Hydrogen sulfide + 6 Oxidized ferredoxin + 3 H2O <=> Sulfite + 6 Reduced ferredoxin + 6 H+ (R00859, EC 1.8.7.1). Catalysed by sulfite reductase (ferredoxin): AOA12_02160.

Fatty acid biosynthesis, initiation (module M00082, partly present):
1. Acetyl-CoA <=> Malonyl-CoA. ATP + Acetyl-CoA + HCO3- <=> ADP + Orthophosphate + Malonyl-CoA (R00742, EC 6.4.1.2). Catalysed by acetyl-CoA/propionyl-CoA/long-chain acyl-CoA carboxylase, biotin carboxylase, biotin carboxyl carrier protein: AOA12_05355, AOA12_13010.
2. Malonyl-CoA <=> Malonyl-[acyl-carrier protein]. Malonyl-CoA + Acyl-carrier protein <=> CoA + Malonyl-[acyl-carrier protein] (R01626, EC 2.3.1.39). Catalysed by [acyl-carrier-protein] S-malonyltransferase: AOA12_11390.
3. From the substrate of step 1: Acetyl-CoA <=> Acetyl-[acyl-carrier protein]. Reaction R01624. No gene is listed for this step.
4. Acetyl-[acyl-carrier protein] + Malonyl-[acyl-carrier protein] <=> Acetoacetyl-[acp]. Acetyl-[acyl-carrier protein] + Malonyl-[acyl-carrier protein] <=> Acetoacetyl-[acp] + CO2 + Acyl-carrier protein (R04355, EC 2.3.1.179). Catalysed by 3-oxoacyl-[acyl-carrier-protein] synthase II: AOA12_01475, AOA12_11405, AOA12_18890.
* Alternative to steps 3-4: Acetyl-CoA + Malonyl-[acyl-carrier protein] <=> Acetoacetyl-[acp]. Acetyl-CoA + Malonyl-[acyl-carrier protein] <=> Acetoacetyl-[acp] + CoA + CO2 (R10707, EC 2.3.1.180). Catalysed by 3-oxoacyl-[acyl-carrier-protein] synthase III: AOA12_09230, AOA12_11395.

Molybdenum cofactor biosynthesis, GTP => molybdenum cofactor (module M00880, partly present):
1. GTP <=> (8S)-3',8-Cyclo-7,8-dihydroguanosine 5'-triphosphate. GTP + S-Adenosyl-L-methionine + Reduced acceptor <=> (8S)-3',8-Cyclo-7,8-dihydroguanosine 5'-triphosphate + 5'-Deoxyadenosine + L-Methionine + Acceptor (R09394, EC 4.1.99.22). Catalysed by GTP 3',8-cyclase: AOA12_19040.
2. (8S)-3',8-Cyclo-7,8-dihydroguanosine 5'-triphosphate <=> Precursor Z. (8S)-3',8-Cyclo-7,8-dihydroguanosine 5'-triphosphate + H2O <=> Precursor Z + Diphosphate (R11372, EC 4.6.1.17). Catalysed by cyclic pyranopterin monophosphate synthase: AOA12_21030.
3. Precursor Z <=> Molybdopterin. Precursor Z + 2 Thiocarboxy-[sulfur-carrier protein] <=> Molybdopterin + 2 Sulfur-carrier protein (R09395, EC 2.8.1.12). Catalysed by molybdopterin synthase catalytic subunit: AOA12_21010.
4. Molybdopterin <=> Adenylated molybdopterin. Reaction R09726. No gene is listed for this step.
5. Adenylated molybdopterin <=> Molybdoenzyme molybdenum cofactor. Adenylated molybdopterin + Molybdate <=> Molybdoenzyme molybdenum cofactor + AMP + H2O (R09735, EC 2.10.1.1). Catalysed by molybdopterin molybdotransferase: AOA12_21035.

Proline metabolism (module M00972, partly present):
1. L-Ornithine <=> L-Glutamate 5-semialdehyde. L-Ornithine + 2-Oxoglutarate <=> L-Glutamate 5-semialdehyde + L-Glutamate (R00667, EC 2.6.1.13). Catalysed by ornithine--oxo-acid transaminase: rocD (AOA12_02905).
